Ruminococcus sp. 5_1_39BFAA (cgj-tang/MAMBO_MCMC_run): genome-scale metabolic model of Ruminococcus sp. 5
File Ruminococcus_9.xml in the GitHub repository cgj-tang/MAMBO_MCMC_run.

The model has 1083 reactions, 998 metabolites and 837 genes. Metabolites by compartment: cytosol 888, extracellular 110.
The model file names no subsystems; reactions are grouped by the subsystem or pathway that their identifiers have in BiGG, VMH, KEGG or MetaCyc, so a group may be only a fragment of its pathway.

Subsystems (reactions, genes):
- Glycerophospholipid metabolism: 148, 17
- Exchange and demand reactions: 109, 0
- Cofactor and Prosthetic Group Biosynthesis: 75, 73
- Fatty acid synthesis: 61, 12
- Transport, extracellular: 59, 56
- Nucleotide Salvage Pathway: 58, 34
- Transport: 57, 100
- Alternate Carbon Metabolism: 50, 69
- Cell Envelope Biosynthesis: 43, 30
- Arginine and proline metabolism: 22, 29
- Glycolysis / Gluconeogenesis: 21, 26
- Purine and Pyrimidine Biosynthesis: 21, 28
- Valine, leucine, and isoleucine metabolism: 19, 21
- Tyrosine, Tryptophan, and Phenylalanine Metabolism: 17, 23
- Peptide metabolism: 15, 5
- Folate Metabolism: 14, 12
- Pentose phosphate pathway: 13, 17
- Pyruvate metabolism: 12, 19
- Histidine metabolism: 12, 13
- Nucleotide interconversion: 11, 13
- Threonine and Lysine Metabolism: 10, 14
- Oxidative Phosphorylation: 10, 6
- Exchange/demand reaction: 10, 115
- Vitamins and Cofactor Biosynthesis: 9, 8
- Reactions with no subsystem: 9, 9
- Citric Acid Cycle: 9, 12
- Alanine and Aspartate Metabolism: 8, 14
- Starch and sucrose metabolism: 8, 10
- Porphyrin and chlorophyll metabolism: 6, 7
- Cell wall biosynthesis: 6, 6
- Purine catabolism: 5, 6
- Methionine and cysteine metabolism: 5, 8
- Methionine Metabolism: 5, 9
- Glycine, serine, alanine, and threonine metabolism: 5, 9
- NAD Metabolism: 5, 5
- Terpenoid backbone biosynthesis: 5, 4
- Lysine metabolism: 4, 1
- Vitamin B12 metabolism: 4, 7
- Cysteine Metabolism: 4, 8
- Fructose and mannose metabolism: 4, 5
- Fatty acid activation: 4, 4
- Glycine and Serine Metabolism: 4, 3
- Glutamate metabolism: 4, 12
- Peptidoglycan Metabolism: 4, 3
- Pentose and glucuronate interconversions: 3, 3
- Aminosugar metabolism: 3, 4
- Membrane Lipid Metabolism: 3, 2
- Nucleotide Metabolism: 3, 3
- Nitrogen metabolism: 3, 2
- Pyrimidine catabolism: 3, 2
- COA SYNTHESIS: 3, 4
- Galactose metabolism: 3, 5
- Methylglyoxal Metabolism: 3, 3
- TETRAHYDROBIOPTERIN METABOLISM: 3, 1
- Energy Production and Conversion: 2, 6
- Amino Acid Metabolism: 2, 8
- UREA CYCLE: 2, 8
- Thiamine metabolism: 2, 2
- Peptidoglycan biosynthesis: 2, 3
- Sulfur metabolism: 2, 5
- Phenylalanine, tyrosine and tryptophan biosynthesis: 2, 3
- Plant polysaccharide degradation: 2, 5
- Biotin metabolism: 2, 6
- Methane metabolism: 2, 4
- Pyrimidine metabolism: 2, 2
- Glyoxylate and dicarboxylate metabolism: 2, 3
- Folate biosynthesis: 2, 2
- Riboflavin metabolism: 2, 2
- Teichoic acid biosynthesis: 2, 3
- Purine synthesis: 2, 2
- Lipopolysaccharide biosynthesis: 2, 3
- Anaplerotic Reactions: 2, 2
- Inositol phosphate metabolism: 2, 1
- Pyrimidine synthesis: 2, 1
- Gluconeogenesis: 2, 0
- Tryptophan metabolism: 2, 2
- beta-Alanine metabolism: 1, 1
- Vitamin B6 metabolism: 1, 0
- Respiration: 1, 17
- Fatty Acid Degradation: 1, 4
- Cholesterol metabolism: 1, 1
- Glycogen and sucrose metabolism: 1, 2
- Alternate Carbon and Nitrogen source, Dipeptide Metabolism: 1, 5
- Amino acids and related molecules: 1, 1
- Channel-type facilitator: 1, 6
- Phenylalanine metabolism: 1, 1
- 1 2 Propanediol Catabolism: 1, 1
- Nucleotides and nucleic acids: 1, 1
- Nicotinate and nicotinamide metabolism: 1, 1
- Purine metabolism: 1, 0
- ATP-driven transport: 1, 1
- Vitamin B2 metabolism: 1, 1
- Aromatic Compounds Degradation, B Ketoadipate pathway: 1, 1
- Cofactor biosynthesis: Vitamin B12: 1, 1
- Central Metabolism: 1, 1
- CoA Biosynthesis: 1, 1
- Raffinose Metabolism: 1, 4
- Nucleotides: 1, 2
- Selenoamino acid metabolism: 1, 1
- Cofactor and Prosthetic Group Metabolism: 1, 5
- Aminosugars metabolism: 1, 1

Biomass reaction biomass0: 0.0078094 acyl carrier protein + 0.092476 Peptidoglycan polymer (n subunits) + 0.50006 L-alanine + 0.0078094 S-Adenosyl-L-methionine + 0.28827 L-argininium(1+) + 0.23468 L-asparagine + 0.23468 L-aspartate(1-) + 40.1701 ATP + 0.0078094 calcium(2+) + 0.0078094 Chloride + 0.0078094 Coenzyme A + 0.0078094 Co2+ + 0.12988 CTP + 0.0078094 Cu2+ + 0.08898 L-cysteine + 0.011747 dATP + 0.011747 dCTP + 0.011747 dGTP + DNA replication + 0.011747 dTTP + 0.0078094 Flavin adenine dinucleotide oxidized + 0.0078094 Fe2+ + 0.0078094 Fe3+ + 0.25601 L-glutamine + 0.25601 L-glutamate(1-) + 0.5958 Glycine + 0.2091 GTP + 34.7965 Water + 0.092623 L-histidine + 0.28255 L-isoleucine + 0.0078094 potassium + 0.43866 L-leucine + 0.33355 L-lysinium(1+) + 0.14934 L-methionine + 0.0078094 magnesium + 0.0078094 Mn2+ + 0.0078094 Nicotinamide adenine dinucleotide + 0.0078094 Nicotinamide adenine dinucleotide phosphate + 0.18056 L-phenylalanine + 0.21543 L-proline + Protein biosynthesis + 0.0078094 Pyridoxal 5'-phosphate + 0.0078094 Riboflavin + RNA transcription + 0.2097 L-serine + 0.0078094 sulfate + 0.24665 L-threonine + 0.055157 L-tryptophan + 0.13425 L-tyrosine + 0.092476 Undecaprenyl diphosphate + 0.14027 UTP + 0.4116 L-valine + 0.0078094 Zinc => 0.092476 Peptidoglycan polymer (n-1 subunits) + 40 ADP + 0.0078094 apoprotein + Produced biomass + 40 proton + 39.9922 hydrogenphosphate + 0.6024 Diphosphate